L-tryptophan biosynthesis in an organism or community that the file does not name
Subsystem of filtered-Reactions.tbl (DriesClose/Validation-PaRMMoSaHN), a genome-scale metabolic model of an organism or community that the file does not name. It holds 6 reactions and 8 genes.

reaction | equation | compartment | EC | gene rule | PMID
rxn00726_c0: chorismate pyruvate-lyase (amino-accepting; anthranilate-forming) | NH3 + Chorismate → H2O + H+ + Pyruvate + Anthranilate | cytosol | 4.1.3.27 | (HFBJIN_09025 or HFBJIN_20945) and (HFBJIN_09030 or HFBJIN_20950) | -
rxn00791_c0: N-(5-Phospho-D-ribosyl)anthranilate:pyrophosphate phosphoribosyl-transferase | PRPP + Anthranilate → PPi + H+ + N-5-phosphoribosyl-anthranilate | cytosol | 2.4.2.18 | HFBJIN_09035 | -
rxn00727_c0: Chorismate pyruvate-lyase (amino-accepting) | L-Glutamine + Chorismate → H+ + Pyruvate + L-Glutamate + Anthranilate | cytosol | 4.1.3.27 | (HFBJIN_09025 or HFBJIN_20945) and (HFBJIN_09030 or HFBJIN_20950) | -
rxn02507_c0: 1-(2-Carboxyphenylamino)-1-deoxy-D-ribulose-5-phosphate carboxy-lyase(cyclizing) | H+ + 1-(2-carboxyphenylamino)-1-deoxyribulose 5-phosphate → H2O + CO2 + Indoleglycerol phosphate | cytosol | 4.1.1.48 | HFBJIN_09040 | -
rxn01682_c0: (1S,2R)-1-C-(indol-3-yl)glycerol 3-phosphate D-glyceraldehyde-3-phosphate-lyase | Indoleglycerol phosphate ⇌ indol + Glyceraldehyde3-phosphate | cytosol | 4.2.1.20 | HFBJIN_09050 and HFBJIN_09055 | -
rxn00474_c0: L-serine hydro-lyase (adding indole; L-tryptophan-forming) | L-Serine + indol → H2O + L-Tryptophan | cytosol | 4.2.1.20 | HFBJIN_09050 and HFBJIN_09055 | -